Carbapenem biosynthesis - Dactylosporangium vinaceum NRRL B-16293
KEGG pathway dmat00332
Organism: Dactylosporangium vinaceum NRRL B-16293 (Prokaryotes > Bacteria > Actinomycetota > Dactylosporangium)
Projected from a reference pathway through KEGG orthologs, so not all of it need apply to this organism.
Class: Metabolism > Biosynthesis of other secondary metabolites

Carbapenems are broad-spectrum beta-lactam antibiotics, which are often considered as the antibiotics of last resort. A naturally occurring carbapenem, thienamycin, was first discovered in Streptomyces cattleya. This diagram shows how a simple carbapenem, carbapenem-3-carboxylate, is synthesized from malonyl-CoA and pyrroline-5-carboxylate. For structurally complex carbapenems, such as thienamycin, olivanic acid, epi-thienamycin and carbapenems of the OA-6129 group, uncertainty remains about the mechanism and timing for the inversion of the C-5 carbapenam bridgehead, the desaturation of the C-2/C-3 bond and the attachment of the C-2 and C-6 side chains.

## Reactions
L-Glutamate => L-Glutamyl 5-phosphate. ATP + L-Glutamate <=> ADP + L-Glutamyl 5-phosphate (R00239, EC 2.7.2.11). Catalysed by glutamate 5-kinase: proB (Dmats_35600), Dmats_44665.
L-Glutamyl 5-phosphate => L-Glutamate 5-semialdehyde. L-Glutamate 5-semialdehyde + Orthophosphate + NADP+ <=> L-Glutamyl 5-phosphate + NADPH + H+ (R03313, EC 1.2.1.41). Catalysed by glutamate-5-semialdehyde dehydrogenase: Dmats_11870, Dmats_35595.
